One subsystem of Path2Models BMID000000140343, a genome-scale metabolic model of Haemophilus influenzae (strain PittGG): 4 reactions and 6 genes.
The model assigns no subsystems; reactions are grouped by the KEGG pathway of their KEGG reaction, so a group may be only a fragment of its pathway. Arrows are two-way because the pipeline did not curate directions.

1. acetyl-CoA:phosphate acetyltransferase, EC 2.3.1.8
   CoA + acetyl phosphate(2-) <=> acetyl-CoA(4-) + phosphate  (intracellular)
   Genes: CGSHiGG_09735 or MetaCyc_GJA4_1689_MONOMER
   KEGG R00230

2. ATP:acetate phosphotransferase, EC 2.7.2.1, 2.7.2.15
   acetyl phosphate(2-) + ADP <=> acetate + ATP  (intracellular)
   Genes: CGSHiGG_09740 or MetaCyc_GJA4_1690_MONOMER
   KEGG R00315

3. L-glutamate:NAD+ oxidoreductase (deaminating), EC 1.4.1.2, 1.4.1.3, 1.4.1.4
   H2O + NAD(+) + L-glutamate <=> H(+) + NADH(2-) + NH4(+) + 2-oxoglutarate  (intracellular)
   Genes: CGSHiGG_10005
   KEGG R00243

4. L-Alanine:NAD+ oxidoreductase (deaminating), EC 1.4.1.1
   H2O + L-alanine zwitterion + NAD(+) <=> H(+) + NADH(2-) + NH4(+) + pyruvate  (intracellular)
   Genes: CGSHiGG_04225
   KEGG R00396

Genes: CGSHiGG_09735, MetaCyc_GJA4_1689_MONOMER, CGSHiGG_09740, MetaCyc_GJA4_1690_MONOMER, CGSHiGG_10005, CGSHiGG_04225

Subsystem: Taurine and hypotaurine metabolism